One subsystem of REL (aakashsur/AG3C), a genome-scale metabolic model of Escherichia coli str. K-12 substr. MG1655: 247 reactions and 4 genes (part 2 of 2).

reaction | equation | compartment | EC | gene rule | PMID
Glycine betaine transport via diffusion (extracellular to periplasm) | Glycine betaine [extraorganism] <-> Glycine betaine [periplasm] | several | - | (ompC [b2215]) or (phoE [b0241]) or (ompN [b1377]) or (ompF [b0929]) | -
Glycerol-2-phosphate transport via diffusion (extracellular to periplasm) | Glycerol 2-phosphate [extraorganism] <-> Glycerol 2-phosphate [periplasm] | several | - | (ompC [b2215]) or (phoE [b0241]) or (ompN [b1377]) or (ompF [b0929]) | -
Glycerol-3-phosphate transport via diffusion (extracellular to periplasm) | Glycerol 3-phosphate [extraorganism] <-> Glycerol 3-phosphate [periplasm] | several | - | (ompC [b2215]) or (phoE [b0241]) or (ompN [b1377]) or (ompF [b0929]) | -
D-glycerate transport via diffusion (extracellular to periplasm) | (R)-Glycerate [extraorganism] <-> (R)-Glycerate [periplasm] | several | - | (ompC [b2215]) or (phoE [b0241]) or (ompN [b1377]) or (ompF [b0929]) | -
glycolate transport via diffusion (extracellular to periplasm) | Glycolate [extraorganism] <-> Glycolate [periplasm] | several | - | (ompC [b2215]) or (phoE [b0241]) or (ompN [b1377]) or (ompF [b0929]) | -
glycerol transport via diffusion (extracellular to periplasm) | Glycerol [extraorganism] <-> Glycerol [periplasm] | several | - | (ompC [b2215]) or (phoE [b0241]) or (ompN [b1377]) or (ompF [b0929]) | -
Glycine transport via diffusion (extracellular to periplasm) | Glycine [extraorganism] <-> Glycine [periplasm] | several | - | (ompC [b2215]) or (phoE [b0241]) or (ompN [b1377]) or (ompF [b0929]) | -
GMP transport via diffusion (extracellular to periplasm) | GMP [extraorganism] <-> GMP [periplasm] | several | - | (ompC [b2215]) or (phoE [b0241]) or (ompN [b1377]) or (ompF [b0929]) | -
guanosine transport via diffusion (extracellular to periplasm) | Guanosine [extraorganism] <-> Guanosine [periplasm] | several | - | (ompC [b2215]) or (phoE [b0241]) or (ompN [b1377]) or (ompF [b0929]) | -
glutathione (ox) transport via diffusion (extracellular to periplasm) | Oxidized glutathione [extraorganism] <-> Oxidized glutathione [periplasm] | several | - | (ompC [b2215]) or (phoE [b0241]) or (ompN [b1377]) or (ompF [b0929]) | -
glutathione transport via diffusion (extracellular to periplasm) | Reduced glutathione [extraorganism] <-> Reduced glutathione [periplasm] | several | - | (ompC [b2215]) or (phoE [b0241]) or (ompN [b1377]) or (ompF [b0929]) | -
GTP transport via diffusion (extracellular to periplasm) | GTP [extraorganism] <-> GTP [periplasm] | several | - | (ompC [b2215]) or (phoE [b0241]) or (ompN [b1377]) or (ompF [b0929]) | -
hydrogen peroxide transport via diffusion (external) | Hydrogen peroxide [extraorganism] <-> Hydrogen peroxide [periplasm] | several | - | (ompN [b1377]) or (ompC [b2215]) or (ompF [b0929]) or (phoE [b0241]) | -
h2s transport via diffusion (extracellular to periplasm) | Hydrogen sulfide [extraorganism] <-> Hydrogen sulfide [periplasm] | several | - | (ompC [b2215]) or (phoE [b0241]) or (ompN [b1377]) or (ompF [b0929]) | -
hydrogen transport via diffusion (extracellular to periplasm) | H2 [extraorganism] <-> H2 [periplasm] | several | - | (ompF [b0929]) or (ompN [b1377]) or (phoE [b0241]) or (ompC [b2215]) | -
_3-hydroxycinnamic acid transport via diffusion (extracellular to periplasm) | 3-hydroxycinnamic acid [extraorganism] <-> 3-hydroxycinnamic acid [periplasm] | several | - | (ompC [b2215]) or (phoE [b0241]) or (ompN [b1377]) or (ompF [b0929]) | -
mercury (Hg+2) transport via diffusion (extracellular to periplasm) | Hg2+ [extraorganism] <-> Hg2+ [periplasm] | several | - | (ompC [b2215]) or (phoE [b0241]) or (ompN [b1377]) or (ompF [b0929]) | -
L-histidine transport via diffusion (extracellular to periplasm) | L-Histidine [extraorganism] <-> L-Histidine [periplasm] | several | - | (ompC [b2215]) or (phoE [b0241]) or (ompN [b1377]) or (ompF [b0929]) | -
L-homoserine transport via diffusion (extracellular to periplasm) | L-Homoserine [extraorganism] <-> L-Homoserine [periplasm] | several | - | (ompC [b2215]) or (phoE [b0241]) or (ompN [b1377]) or (ompF [b0929]) | -
_3-(3-hydroxyphenyl)propionate transport via diffusion (extracellular to periplasm) | 3-(3-hydroxy-phenyl)propionate [extraorganism] <-> 3-(3-hydroxy-phenyl)propionate [periplasm] | several | - | (phoE [b0241]) or (ompF [b0929]) or (ompC [b2215]) or (ompN [b1377]) | -
Hexanoate transport via diffusion (extracellular to periplasm) | Hexanoate (n-C6:0) [extraorganism] <-> Hexanoate (n-C6:0) [periplasm] | several | - | (ompC [b2215]) or (phoE [b0241]) or (ompN [b1377]) or (ompF [b0929]) | -
Hypoxanthine transport via diffusion (extracellular to periplasm) | Hypoxanthine [extraorganism] <-> Hypoxanthine [periplasm] | several | - | (ompC [b2215]) or (phoE [b0241]) or (ompN [b1377]) or (ompF [b0929]) | -
proton transport via diffusion (extracellular to periplasm) | H+ [extraorganism] <-> H+ [periplasm] | several | - | (phoE [b0241]) or (ompF [b0929]) or (ompC [b2215]) or (ompN [b1377]) | -
L-idonate transport via diffusion (extracellular to periplasm) | L-Idonate [extraorganism] <-> L-Idonate [periplasm] | several | - | (ompC [b2215]) or (phoE [b0241]) or (ompN [b1377]) or (ompF [b0929]) | -
L-isoleucine transport via diffusion (extracellular to periplasm) | L-Isoleucine [extraorganism] <-> L-Isoleucine [periplasm] | several | - | (ompC [b2215]) or (phoE [b0241]) or (ompN [b1377]) or (ompF [b0929]) | -
IMP transport via diffusion (extracellular to periplasm) | IMP [extraorganism] <-> IMP [periplasm] | several | - | (ompC [b2215]) or (phoE [b0241]) or (ompN [b1377]) or (ompF [b0929]) | -
Indole transport via diffusion (extracellular to periplasm) | Indole [extraorganism] <-> Indole [periplasm] | several | - | (ompC [b2215]) or (phoE [b0241]) or (ompN [b1377]) or (ompF [b0929]) | -
inositol transport via diffusion (extracellular to periplasm) | myo-Inositol [extraorganism] <-> myo-Inositol [periplasm] | several | - | (ompC [b2215]) or (phoE [b0241]) or (ompN [b1377]) or (ompF [b0929]) | -
isethionate transport via diffusion (extracellular to periplasm) | Isethionic acid [extraorganism] <-> Isethionic acid [periplasm] | several | - | (ompC [b2215]) or (phoE [b0241]) or (ompN [b1377]) or (ompF [b0929]) | -
potassium transport via diffusion (extracellular to periplasm) | potassium [extraorganism] <-> potassium [periplasm] | several | - | (ompC [b2215]) or (phoE [b0241]) or (ompN [b1377]) or (ompF [b0929]) | -
Lactose transport via diffusion (extracellular to periplasm) | Lactose [extraorganism] <-> Lactose [periplasm] | several | - | (ompC [b2215]) or (phoE [b0241]) or (ompN [b1377]) or (ompF [b0929]) | -
L-leucine transport via diffusion (extracellular to periplasm) | L-Leucine [extraorganism] <-> L-Leucine [periplasm] | several | - | (ompC [b2215]) or (phoE [b0241]) or (ompN [b1377]) or (ompF [b0929]) | -
L-lysine transport via diffusion (extracellular to periplasm) | L-Lysine [extraorganism] <-> L-Lysine [periplasm] | several | - | (ompC [b2215]) or (phoE [b0241]) or (ompN [b1377]) or (ompF [b0929]) | -
L-Lyxose transport via diffusion (extracellular to periplasm) | L-Lyxose [extraorganism] <-> L-Lyxose [periplasm] | several | - | (ompC [b2215]) or (phoE [b0241]) or (ompN [b1377]) or (ompF [b0929]) | -
L-lactate transport via diffusion (extracellular to periplasm) | L-Lactate [extraorganism] <-> L-Lactate [periplasm] | several | - | (ompC [b2215]) or (phoE [b0241]) or (ompN [b1377]) or (ompF [b0929]) | -
D-Malate transport via diffusion (extracellular to periplasm) | D-Malate [extraorganism] <-> D-Malate [periplasm] | several | - | (ompN [b1377]) or (ompC [b2215]) or (ompF [b0929]) or (phoE [b0241]) | -
Malate transport via diffusion (extracellular to periplasm) | L-Malate [extraorganism] <-> L-Malate [periplasm] | several | - | (ompC [b2215]) or (phoE [b0241]) or (ompN [b1377]) or (ompF [b0929]) | -
Mannose 6-phosphate transport via diffusion (extracellular to periplasm) | D-Mannose 6-phosphate [extraorganism] <-> D-Mannose 6-phosphate [periplasm] | several | - | (ompC [b2215]) or (phoE [b0241]) or (ompN [b1377]) or (ompF [b0929]) | -
_2-O-alpha-mannosyl-D-glycerate transport via diffusion (extracellular to periplasm) | 2(alpha-D-Mannosyl)-D-glycerate [extraorganism] <-> 2(alpha-D-Mannosyl)-D-glycerate [periplasm] | several | - | (ompC [b2215]) or (phoE [b0241]) or (ompN [b1377]) or (ompF [b0929]) | -
D-mannose transport via diffusion (extracellular to periplasm) | D-Mannose [extraorganism] <-> D-Mannose [periplasm] | several | - | (ompC [b2215]) or (phoE [b0241]) or (ompN [b1377]) or (ompF [b0929]) | -
melibiose transport via diffusion (extracellular to periplasm) | Melibiose [extraorganism] <-> Melibiose [periplasm] | several | - | (ompC [b2215]) or (phoE [b0241]) or (ompN [b1377]) or (ompF [b0929]) | -
D-methionine transport via diffusion (extracellular to periplasm) | D-Methionine [extraorganism] <-> D-Methionine [periplasm] | several | - | (ompC [b2215]) or (phoE [b0241]) or (ompN [b1377]) or (ompF [b0929]) | -
L-methionine S-oxide diffusion (extracellular) | L-Methionine Sulfoxide [extraorganism] <-> L-Methionine Sulfoxide [periplasm] | several | - | (ompC [b2215]) or (phoE [b0241]) or (ompN [b1377]) or (ompF [b0929]) | -
L-methionine R-oxide diffusion (extracellular) | L-methionine-R-sulfoxide [extraorganism] <-> L-methionine-R-sulfoxide [periplasm] | several | - | (ompC [b2215]) or (phoE [b0241]) or (ompN [b1377]) or (ompF [b0929]) | -
L-methionine transport via diffusion (extracellular to periplasm) | L-Methionine [extraorganism] <-> L-Methionine [periplasm] | several | - | (ompC [b2215]) or (phoE [b0241]) or (ompN [b1377]) or (ompF [b0929]) | -
magnesium (Mg+2) transport via diffusion (extracellular to periplasm) | magnesium [extraorganism] <-> magnesium [periplasm] | several | - | (ompC [b2215]) or (phoE [b0241]) or (ompN [b1377]) or (ompF [b0929]) | -
S-methyl-L-methionine transport via diffusion (extracellular to periplasm) | S-Methyl-L-methionine [extraorganism] <-> S-Methyl-L-methionine [periplasm] | several | - | (ompC [b2215]) or (phoE [b0241]) or (ompN [b1377]) or (ompF [b0929]) | -
mannitol transport via diffusion (extracellular to periplasm) | D-Mannitol [extraorganism] <-> D-Mannitol [periplasm] | several | - | (ompF [b0929]) or (ompN [b1377]) or (phoE [b0241]) or (ompC [b2215]) | -
Manganese (Mn+2) transport via diffusion (extracellular to periplasm) | Mn2+ [extraorganism] <-> Mn2+ [periplasm] | several | - | (ompC [b2215]) or (phoE [b0241]) or (ompN [b1377]) or (ompF [b0929]) | -
molybdate transport via diffusion (extracellular to periplasm) | Molybdate [extraorganism] <-> Molybdate [periplasm] | several | - | (ompC [b2215]) or (phoE [b0241]) or (ompN [b1377]) or (ompF [b0929]) | -
methanesulfonate transport via diffusion (extracellular to periplasm) | methanesulfonate [extraorganism] <-> methanesulfonate [periplasm] | several | - | (ompC [b2215]) or (phoE [b0241]) or (ompN [b1377]) or (ompF [b0929]) | -
nitrious oxide transport via diffusion (extracellular to periplasm) | Nitrous oxide [extraorganism] <-> Nitrous oxide [periplasm] | several | - | (ompC [b2215]) or (phoE [b0241]) or (ompN [b1377]) or (ompF [b0929]) | -
Nicotinic acid transport via diffusion (extracellular to periplasm) | Nicotinate [extraorganism] <-> Nicotinate [periplasm] | several | - | (ompC [b2215]) or (phoE [b0241]) or (ompN [b1377]) or (ompF [b0929]) | -
sodium transport via diffusion (extracellular to periplasm) | Sodium [extraorganism] <-> Sodium [periplasm] | several | - | (ompC [b2215]) or (phoE [b0241]) or (ompN [b1377]) or (ompF [b0929]) | -
ammonia transport via diffusion (extracellular to periplasm) | Ammonium [extraorganism] <-> Ammonium [periplasm] | several | - | (ompC [b2215]) or (phoE [b0241]) or (ompN [b1377]) or (ompF [b0929]) | -
nickel transport via diffusion (extracellular to periplasm) | nickel [extraorganism] <-> nickel [periplasm] | several | - | (ompN [b1377]) or (ompC [b2215]) or (ompF [b0929]) or (phoE [b0241]) | -
NMN transport via diffusion (extracellular to periplasm) | NMN [extraorganism] <-> NMN [periplasm] | several | - | (ompC [b2215]) or (phoE [b0241]) or (ompN [b1377]) or (ompF [b0929]) | -
nitrite transport via diffusion (extracellular to periplasm) | Nitrite [extraorganism] <-> Nitrite [periplasm] | several | - | (ompC [b2215]) or (phoE [b0241]) or (ompN [b1377]) or (ompF [b0929]) | -
nitrate transport via diffusion (extracellular to periplasm) | Nitrate [extraorganism] <-> Nitrate [periplasm] | several | - | (ompN [b1377]) or (phoE [b0241]) or (ompC [b2215]) or (ompF [b0929]) | -
nitric oxide transport via diffusion (extracellular to periplasm) | Nitric oxide [extraorganism] <-> Nitric oxide [periplasm] | several | - | (ompC [b2215]) or (phoE [b0241]) or (ompN [b1377]) or (ompF [b0929]) | -
superoxide anion transport via diffusion (extracellular to periplasm) | Superoxide anion [extraorganism] <-> Superoxide anion [periplasm] | several | - | (ompC [b2215]) or (phoE [b0241]) or (ompN [b1377]) or (ompF [b0929]) | -
oxygen transport via diffusion (extracellular to periplasm) | O2 [extraorganism] <-> O2 [periplasm] | several | - | (ompC [b2215]) or (phoE [b0241]) or (ompN [b1377]) or (ompF [b0929]) | -
Octanoate transport via diffusion (extracellular to periplasm) | octanoate (n-C8:0) [extraorganism] <-> octanoate (n-C8:0) [periplasm] | several | - | (ompC [b2215]) or (phoE [b0241]) or (ompN [b1377]) or (ompF [b0929]) | -
ornithine transport via diffusion (extracellular to periplasm) | Ornithine [extraorganism] <-> Ornithine [periplasm] | several | - | (ompC [b2215]) or (phoE [b0241]) or (ompN [b1377]) or (ompF [b0929]) | -
Orotate transport via diffusion (extracellular to periplasm) | Orotate [extraorganism] <-> Orotate [periplasm] | several | - | (ompF [b0929]) or (ompC [b2215]) or (ompN [b1377]) or (phoE [b0241]) | -
phenethylacetaldehyde transport via diffusion (extracellular to periplasm) | Phenylacetaldehyde [extraorganism] <-> Phenylacetaldehyde [periplasm] | several | - | (ompN [b1377]) or (ompC [b2215]) or (ompF [b0929]) or (phoE [b0241]) | -
phenethylamine transport via diffusion (extracellular to periplasm) | Phenethylamine [extraorganism] <-> Phenethylamine [periplasm] | several | - | (ompC [b2215]) or (phoE [b0241]) or (ompN [b1377]) or (ompF [b0929]) | -
L-phenylalanine transport via diffusion (extracellular to periplasm) | L-Phenylalanine [extraorganism] <-> L-Phenylalanine [periplasm] | several | - | (ompC [b2215]) or (phoE [b0241]) or (ompN [b1377]) or (ompF [b0929]) | -
phosphate transport via diffusion (extracellular to periplasm) | Phosphate [extraorganism] <-> Phosphate [periplasm] | several | - | (ompC [b2215]) or (phoE [b0241]) or (ompN [b1377]) or (ompF [b0929]) | -
Pantothenate transport via diffusion (extracellular to periplasm) | (R)-Pantothenate [extraorganism] <-> (R)-Pantothenate [periplasm] | several | - | (ompC [b2215]) or (phoE [b0241]) or (ompN [b1377]) or (ompF [b0929]) | -
propanal transport via diffusion (extracellular to periplasm) | Propanal [extraorganism] <-> Propanal [periplasm] | several | - | (ompC [b2215]) or (phoE [b0241]) or (ompN [b1377]) or (ompF [b0929]) | -
propionate transport via diffusion | Propionate (n-C3:0) [extraorganism] <-> Propionate (n-C3:0) [periplasm] | several | - | (phoE [b0241]) or (ompN [b1377]) or (ompC [b2215]) or (ompF [b0929]) | -
_3-phenylpropionate transport via diffusion (extracellular to periplasm) | Phenylpropanoate [extraorganism] <-> Phenylpropanoate [periplasm] | several | - | (ompC [b2215]) or (phoE [b0241]) or (ompN [b1377]) or (ompF [b0929]) | -
Phosphonate transport via diffusion (extracellular to periplasm) | Phosphonate [extraorganism] <-> Phosphonate [periplasm] | several | - | (ompC [b2215]) or (phoE [b0241]) or (ompN [b1377]) or (ompF [b0929]) | -
L-Prolinylglycine transport via diffusion (extracellular to periplasm) | L-Prolinylglycine [extraorganism] <-> L-Prolinylglycine [periplasm] | several | - | (ompC [b2215]) or (phoE [b0241]) or (ompN [b1377]) or (ompF [b0929]) | -
L-proline transport via diffusion (extracellular to periplasm) | L-Proline [extraorganism] <-> L-Proline [periplasm] | several | - | (ompC [b2215]) or (phoE [b0241]) or (ompN [b1377]) or (ompF [b0929]) | -
psicoselysine transporter via diffusion (extracellular) | psicoselysine [extraorganism] <-> psicoselysine [periplasm] | several | - | (phoE [b0241]) or (ompF [b0929]) or (ompN [b1377]) or (ompC [b2215]) | -
phospho-L-serine transport via diffusion (extracellular to periplasm) | O-Phospho-L-serine [extraorganism] <-> O-Phospho-L-serine [periplasm] | several | - | (ompC [b2215]) or (phoE [b0241]) or (ompN [b1377]) or (ompF [b0929]) | -
putrescine transport via diffusion (extracellular to periplasm) | Putrescine [extraorganism] <-> Putrescine [periplasm] | several | - | (ompC [b2215]) or (phoE [b0241]) or (ompN [b1377]) or (ompF [b0929]) | -
pyruvate transport via diffusion (extracellular to periplasm) | Pyruvate [extraorganism] <-> Pyruvate [periplasm] | several | - | (ompC [b2215]) or (phoE [b0241]) or (ompN [b1377]) or (ompF [b0929]) | -
Ribose 5-phosphate transport via diffusion (extracellular to periplasm) | alpha-D-Ribose 5-phosphate [extraorganism] <-> alpha-D-Ribose 5-phosphate [periplasm] | several | - | (ompC [b2215]) or (phoE [b0241]) or (ompN [b1377]) or (ompF [b0929]) | -
ribose transport via diffusion (extracellular to periplasm) | D-Ribose [extraorganism] <-> D-Ribose [periplasm] | several | - | (ompC [b2215]) or (phoE [b0241]) or (ompN [b1377]) or (ompF [b0929]) | -
L-rhamnose transport via diffusion (extracellular to periplasm) | L-Rhamnose [extraorganism] <-> L-Rhamnose [periplasm] | several | - | (ompC [b2215]) or (phoE [b0241]) or (ompN [b1377]) or (ompF [b0929]) | -
D-sorbitol transport via diffusion (extracellular to periplasm) | D-Sorbitol [extraorganism] <-> D-Sorbitol [periplasm] | several | - | (ompC [b2215]) or (phoE [b0241]) or (ompN [b1377]) or (ompF [b0929]) | -
L-serine transport via diffusion (extracellular to periplasm) | L-Serine [extraorganism] <-> L-Serine [periplasm] | several | - | (ompC [b2215]) or (phoE [b0241]) or (ompN [b1377]) or (ompF [b0929]) | -
shikimate transport via diffusion (extracellular to periplasm) | Shikimate [extraorganism] <-> Shikimate [periplasm] | several | - | (ompC [b2215]) or (phoE [b0241]) or (ompN [b1377]) or (ompF [b0929]) | -
SO2 transport via diffusion (extracellular to periplasm) | sulfur dioxide [extraorganism] <-> sulfur dioxide [periplasm] | several | - | (ompC [b2215]) or (phoE [b0241]) or (ompN [b1377]) or (ompF [b0929]) | -
sulfite transport via diffusion (extracellular to periplasm) | Sulfite [extraorganism] <-> Sulfite [periplasm] | several | - | (ompF [b0929]) or (ompN [b1377]) or (phoE [b0241]) or (ompC [b2215]) | -
sulfate transport via diffusion (extracellular to periplasm) | Sulfate [extraorganism] <-> Sulfate [periplasm] | several | - | (ompC [b2215]) or (phoE [b0241]) or (ompN [b1377]) or (ompF [b0929]) | -
spermidine transport via diffusion (extracellular to periplasm) | Spermidine [extraorganism] <-> Spermidine [periplasm] | several | - | (ompC [b2215]) or (phoE [b0241]) or (ompN [b1377]) or (ompF [b0929]) | -
succinate transport via diffusion (extracellular to periplasm) | Succinate [extraorganism] <-> Succinate [periplasm] | several | - | (ompC [b2215]) or (phoE [b0241]) or (ompN [b1377]) or (ompF [b0929]) | -
sucrose transport transport via diffusion (extracellular to periplasm) | Sucrose [extraorganism] <-> Sucrose [periplasm] | several | - | (ompC [b2215]) or (phoE [b0241]) or (ompN [b1377]) or (ompF [b0929]) | -
sulfoaceate transport via diffusion (extracellular to periplasm) | sulfoacetate [extraorganism] <-> sulfoacetate [periplasm] | several | - | (ompC [b2215]) or (phoE [b0241]) or (ompN [b1377]) or (ompF [b0929]) | -
Tartrate transport via diffusion (extracellular to periplasm) | L-tartrate [extraorganism] <-> L-tartrate [periplasm] | several | - | (ompC [b2215]) or (phoE [b0241]) or (ompN [b1377]) or (ompF [b0929]) | -
taurine transport via diffusion (extracellular to periplasm) | Taurine [extraorganism] <-> Taurine [periplasm] | several | - | (ompC [b2215]) or (phoE [b0241]) or (ompN [b1377]) or (ompF [b0929]) | -
Thiocyanate transport via diffusion (extracellular to periplasm) | Thiocyanate [extraorganism] <-> Thiocyanate [periplasm] | several | - | (phoE [b0241]) or (ompF [b0929]) or (ompC [b2215]) or (ompN [b1377]) | -
thymidine transport via diffusion (extracellular to periplasm) | Thymidine [extraorganism] <-> Thymidine [periplasm] | several | - | (ompC [b2215]) or (phoE [b0241]) or (ompN [b1377]) or (ompF [b0929]) | -
Thiamine transport via diffusion (extracellular to periplasm) | Thiamin [extraorganism] <-> Thiamin [periplasm] | several | - | (ompC [b2215]) or (phoE [b0241]) or (ompN [b1377]) or (ompF [b0929]) | -
phospho-L-threonine transport via diffusion (extracellular to periplasm) | L-Threonine O-3-phosphate [extraorganism] <-> L-Threonine O-3-phosphate [periplasm] | several | - | (ompC [b2215]) or (phoE [b0241]) or (ompN [b1377]) or (ompF [b0929]) | -
L-threonine transport via diffusion (extracellular to periplasm) | L-Threonine [extraorganism] <-> L-Threonine [periplasm] | several | - | (ompC [b2215]) or (phoE [b0241]) or (ompN [b1377]) or (ompF [b0929]) | -
thymine transport via diffusion (extracellular to periplasm) | Thymine [extraorganism] <-> Thymine [periplasm] | several | - | (ompC [b2215]) or (ompF [b0929]) or (ompN [b1377]) or (phoE [b0241]) | -
Trimethylamine N-oxide transport via diffusion (extracellular to periplasm) | Trimethylamine N-oxide [extraorganism] <-> Trimethylamine N-oxide [periplasm] | several | - | (ompC [b2215]) or (phoE [b0241]) or (ompN [b1377]) or (ompF [b0929]) | -
Trimethylamine transport via diffusion (extracellular to periplasm) | trimethylamine [extraorganism] <-> trimethylamine [periplasm] | several | - | (ompN [b1377]) or (ompC [b2215]) or (ompF [b0929]) or (phoE [b0241]) | -
trehalose transport via diffusion (extracellular to periplasm) | Trehalose [extraorganism] <-> Trehalose [periplasm] | several | - | (ompC [b2215]) or (phoE [b0241]) or (ompN [b1377]) or (ompF [b0929]) | -
L-tryptophan transport via diffusion (extracellular to periplasm) | L-Tryptophan [extraorganism] <-> L-Tryptophan [periplasm] | several | - | (ompC [b2215]) or (phoE [b0241]) or (ompN [b1377]) or (ompF [b0929]) | -
thiosulfate transport via diffusion (extracellular to periplasm) | Thiosulfate [extraorganism] <-> Thiosulfate [periplasm] | several | - | (ompC [b2215]) or (phoE [b0241]) or (ompN [b1377]) or (ompF [b0929]) | -
tungstate transport via diffusion (extracellular to periplasm) | tungstate [extraorganism] <-> tungstate [periplasm] | several | - | (phoE [b0241]) or (ompF [b0929]) or (ompN [b1377]) or (ompC [b2215]) | -
tyramine transport via diffusion (extracellular to periplasm) | Tyramine [extraorganism] <-> Tyramine [periplasm] | several | - | (ompC [b2215]) or (phoE [b0241]) or (ompN [b1377]) or (ompF [b0929]) | -
phopho-L-tyrosine transport via diffusion (extracellular to periplasm) | Phosphotyrosine [extraorganism] <-> Phosphotyrosine [periplasm] | several | - | (ompC [b2215]) or (phoE [b0241]) or (ompN [b1377]) or (ompF [b0929]) | -
L-tyrosine transport via diffusion (extracellular to periplasm) | L-Tyrosine [extraorganism] <-> L-Tyrosine [periplasm] | several | - | (ompC [b2215]) or (phoE [b0241]) or (ompN [b1377]) or (ompF [b0929]) | -
UDP-N-acetyl-D-glucosamine transport via diffusion (extracellular to periplasm) | UDP-N-acetyl-D-glucosamine [extraorganism] <-> UDP-N-acetyl-D-glucosamine [periplasm] | several | - | (ompC [b2215]) or (phoE [b0241]) or (ompN [b1377]) or (ompF [b0929]) | -
UDP-N-acetyl-D-galactosamine transport via diffusion (extracellular to periplasm) | UDP-N-acetyl-D-galactosamine [extraorganism] <-> UDP-N-acetyl-D-galactosamine [periplasm] | several | - | (ompC [b2215]) or (phoE [b0241]) or (ompN [b1377]) or (ompF [b0929]) | -
UDPgalactose transport via diffusion (extracellular to periplasm) | UDPgalactose [extraorganism] <-> UDPgalactose [periplasm] | several | - | (ompC [b2215]) or (phoE [b0241]) or (ompN [b1377]) or (ompF [b0929]) | -
UDP-D-glucuronate transport via diffusion (extracellular to periplasm) | UDP-D-glucuronate [extraorganism] <-> UDP-D-glucuronate [periplasm] | several | - | (ompC [b2215]) or (phoE [b0241]) or (ompN [b1377]) or (ompF [b0929]) | -
UDPglucose transport via diffusion (extracellular to periplasm) | UDPglucose [extraorganism] <-> UDPglucose [periplasm] | several | - | (ompF [b0929]) or (ompN [b1377]) or (phoE [b0241]) or (ompC [b2215]) | -
UMP transport via diffusion (extracellular to periplasm) | UMP [extraorganism] <-> UMP [periplasm] | several | - | (phoE [b0241]) or (ompF [b0929]) or (ompC [b2215]) or (ompN [b1377]) | -
uracil transport via diffusion (extracellular to periplasm) | Uracil [extraorganism] <-> Uracil [periplasm] | several | - | (ompC [b2215]) or (phoE [b0241]) or (ompN [b1377]) or (ompF [b0929]) | -
Urea transport via diffusion (extracellular to periplasm) | Urea [extraorganism] <-> Urea [periplasm] | several | - | (ompC [b2215]) or (phoE [b0241]) or (ompN [b1377]) or (ompF [b0929]) | -
L-valine transport via diffusion (extracellular to periplasm) | L-Valine [extraorganism] <-> L-Valine [periplasm] | several | - | (ompC [b2215]) or (phoE [b0241]) or (ompN [b1377]) or (ompF [b0929]) | -
xanthine transport via diffusion (extracellular to periplasm) | Xanthine [extraorganism] <-> Xanthine [periplasm] | several | - | (ompC [b2215]) or (phoE [b0241]) or (ompN [b1377]) or (ompF [b0929]) | -
XMP transport via diffusion (extracellular to periplasm) | Xanthosine 5'-phosphate [extraorganism] <-> Xanthosine 5'-phosphate [periplasm] | several | - | (ompC [b2215]) or (phoE [b0241]) or (ompN [b1377]) or (ompF [b0929]) | -
xanthosine transport via diffusion (extracellular to periplasm) | Xanthosine [extraorganism] <-> Xanthosine [periplasm] | several | - | (ompC [b2215]) or (phoE [b0241]) or (ompN [b1377]) or (ompF [b0929]) | -
L-xylulose transport via diffusion (extracellular to periplasm) | L-Xylulose [extraorganism] <-> L-Xylulose [periplasm] | several | - | (ompC [b2215]) or (phoE [b0241]) or (ompN [b1377]) or (ompF [b0929]) | -
D-xylose transport via diffusion (extracellular to periplasm) | D-Xylose [extraorganism] <-> D-Xylose [periplasm] | several | - | (ompC [b2215]) or (phoE [b0241]) or (ompN [b1377]) or (ompF [b0929]) | -
zinc (Zn+2) transport via diffusion (extracellular to periplasm) | Zinc [extraorganism] <-> Zinc [periplasm] | several | - | (ompC [b2215]) or (phoE [b0241]) or (ompN [b1377]) or (ompF [b0929]) | -

Subsystem: Transport, Outer Membrane Porin